Lipopolysaccharide biosynthesis in Parabacteroides sp. D13
Subsystem of . (ModelSEED/MicrobiomeNotebooks), a genome-scale metabolic model of Parabacteroides sp. D13. It holds 12 reactions and 22 genes.
The model file names no subsystems; reactions are grouped by the subsystem or pathway that their identifiers have in BiGG, VMH, KEGG or MetaCyc, so a group may be only a fragment of its pathway.

- H2O + Phosphoenolpyruvate + D-Arabinose5-phosphate -> Phosphate + 3-Deoxy-D-manno-octulosonate8-phosphate in the cytosol. phosphoenolpyruvate:D-arabinose-5-phosphate C-(1-carboxyvinyl)transferase (phosphate-hydrolysing, 2-carboxy-2-oxoethyl-forming) (EC 2.5.1.55, 4.1.2.16), encoded by LOJHAC_07025.
- H2O + 3-Deoxy-D-manno-octulosonate8-phosphate -> Phosphate + KDO in the cytosol. 3-Deoxy-D-manno-octulosonate-8-phosphate 8-phosphohydrolase (EC 3.1.3.45), encoded by LOJHAC_00890.
- CTP + KDO -> PPi + H+ + CMP-KDO in the cytosol. CTP:3-deoxy-D-manno-octulosonate cytidylyltransferase (EC 2.7.7.38), encoded by LOJHAC_09825 or LOJHAC_16090.
- CMP-KDO + KDO-lipid IV(A) <-> CMP + H+ + kdo2-lipid iva in the cytosol. CMP-3-deoxy-D-manno-oct-2-ulosonate:(KDO)-lipid IVA 3-deoxy-D-manno-oct-2-ulosonate transferase (EC 2.4.99.13), encoded by LOJHAC_14300.
- kdo2-lipid iva + Dodecanoyl-ACP -> Lauroyl-KDO2-lipid IV(A) + ACP in the cytosol. Endotoxin Synthesis (lauroyl transferase) (EC 2.3.1.-, 2.3.1.241), encoded by LOJHAC_00215 or LOJHAC_00215.
- CMP-KDO + Lipid IV(A) <-> CMP + H+ + KDO-lipid IV(A) in the cytosol. CMP-3-deoxy-D-manno-oct-2-ulosonate:lipid IVA 3-deoxy-D-manno-oct-2-ulosonate transferase (EC 2.4.99.12), encoded by LOJHAC_14300.
- UDP-N-acetylglucosamine + H+ + HMA -> UDP-3-O-(beta-hydroxymyristoyl)-N-acetylglucosamine + ACP in the cytosol. (R)-3-Hydroxytetradecanoly-[acyl-carrier-protein]:UDP-N-acetyl-glucosamine 3-O-(3-hydroxytetradecanoyl)transferase (EC 2.3.1.129), encoded by (LOJHAC_00630 or LOJHAC_00655 or LOJHAC_12080 or LOJHAC_17170 or LOJHAC_21740 or LOJHAC_21760 or LOJHAC_21820 or LOJHAC_21845 or LOJHAC_22925) and (LOJHAC_11585 or LOJHAC_13590).
- H2O + UDP-3-O-(beta-hydroxymyristoyl)-N-acetylglucosamine <-> Acetate + UDP-3-O-(beta-hydroxymyristoyl)-D-glucosamine in the cytosol. UDP-3-O-[(3R)-3-hydroxymyristoyl]-N-acetylglucosamine amidohydrolase (EC 3.5.1.108), encoded by LOJHAC_13585.
- UDP-3-O-(beta-hydroxymyristoyl)-D-glucosamine + HMA -> UDP-2,3-bis(3-hydroxytetradecanoyl)glucosamine + ACP in the cytosol. (3R)-3-hydroxymyristoyl-[acyl-carrier protein]:UDP-3-O-[(3R)-3-hydroxymyristoyl]-alpha-D-glucosamine N-acetyltransferase (EC 2.3.1.191), encoded by LOJHAC_13580.
- UDP-2,3-bis(3-hydroxytetradecanoyl)glucosamine + Lipid X <-> UDP + Lipid A disaccharide in the cytosol. UDP-2,3-bis(3-hydroxytetradecanoyl)glucosamine:2,3-bis-(3-hydroxytetradecanoyl)-alpha-D-glucosaminyl-1-phosphate 2,3-bis(3-hydroxytetradecanoyl)-glucosaminyltransferase (EC 2.4.1.182), encoded by LOJHAC_16115.
- ATP + Lipid A disaccharide -> ADP + H+ + Lipid IV(A) in the cytosol. ATP:2,3,2',3'-tetrakis(3-hydroxytetradecanoyl)-D-glucosaminyl-beta-D-1,6-glucosaminyl-alpha-phosphate 4-O'-phosphotransferase (EC 2.7.1.130), encoded by LOJHAC_23230.
- H2O + UDP-2,3-bis(3-hydroxytetradecanoyl)glucosamine -> 2 H+ + UMP + Lipid X in the cytosol. UDP-2,3-bis[(3R)-3-hydroxymyristoyl]-alpha-D-glucosamine 2,3-bis[(3R)-3-hydroxymyristoyl]-beta-D-glucosaminyl 1-phosphate phosphohydrolase (EC 3.6.1.54), encoded by LOJHAC_15895.